One subsystem of AGORA2 Stenotrophomonas maltophilia EPM1, a genome-scale metabolic model of Stenotrophomonas maltophilia EPM1, version 2.01: 8 reactions and 9 genes.

reaction | equation | compartment | EC | gene rule | PMID
2-dehydro-3-deoxy-6-phosphogalactonate aldolase | 2-Dehydro-3-deoxy-D-galactonate 6-phosphate ⇌ Glyceraldehyde 3-phosphate + Pyruvate | cytosol | 4.1.2.21 | EPM1_RS18765 or folB [WP_005407807.1] | -
b-galactosidase | Water + Lactose → D-Galactose + D-glucose | cytosol | 3.2.1.23 | - | -
Galactokinase | ATP + D-Galactose → ADP + D-galactopyranose 1-phosphate + proton | cytosol | 2.7.1.6 | - | -
UDPglucose-Hexose-1-Phosphate Uridylyltransferase | D-galactopyranose 1-phosphate + UDPglucose ⇌ D-Glucose 1-phosphate + UDP-D-galactose(2-) | cytosol | 2.7.7.12 | - | -
UTP-Glucose-1-Phosphate Uridylyltransferase | D-Glucose 1-phosphate + proton + UTP ⇌ Diphosphate + UDPglucose | cytosol | 2.7.7.9 | EPM1_RS11955 or galU [WP_005409291.1] | -
UDPglucose 4-Epimerase | UDPglucose ⇌ UDP-D-galactose(2-) | cytosol | 5.1.3.2 | WP_005414561.1 or EPM1_RS05975 or EPM1_RS02640 | -
L-galactose:NAD+ 1-oxidoreductase | L-Galactose + Nicotinamide adenine dinucleotide ⇌ L-Galactono-1,4-lactone + proton + Nicotinamide adenine dinucleotide - reduced | cytosol | - | K7574_RS07560 [WP_005412841.1] | -
1,4-Lactone hydroxyacylhydrolase | 1,4-Lactone + Water ⇌ 4-Hydroxyacid + proton | cytosol | - | arfB [WP_005407644.1] | -

Subsystem: Galactose metabolism